Folate biosynthesis in Komagataella pastoris
Subsystem of Pichia pastoris (Schwebus/DTU_Biobuilders_2021), a genome-scale metabolic model of Komagataella pastoris. It holds 17 reactions and 6 genes.

- NAD+_C21H28N7O14P2 + Tetrahydrofolate_C19H23N7O6 ⇌ NADH_C21H29N7O14P2 + H+_H + Dihydrofolate_C19H21N7O6 in the cytosol. 5,6,7,8-Tetrahydrofolate:NAD+ oxidoreductase, encoded by PAS_chr1-4_0697.
- NADP+_C21H29N7O17P3 + Tetrahydrofolate_C19H23N7O6 ⇌ H+_H + NADPH_C21H30N7O17P3 + Dihydrofolate_C19H21N7O6 in the cytosol. 5,6,7,8-Tetrahydrofolate:NADP+ oxidoreductase, encoded by PAS_chr1-4_0697.
- L-Glutamine_C5H10N2O3 + Chorismate_C10H10O6 → L-Glutamate_C5H9NO4 + 4-Amino-4-deoxychorismate_C10H11NO5 in the cytosol. chorismate:L-glutamine aminotransferase, encoded by PAS_chr2-2_0075.
- ATP_C10H16N5O13P3 + L-Glutamate_C5H9NO4 + Dihydropteroate_C14H14N6O3 → ADP_C10H15N5O10P2 + Orthophosphate_H3PO4 + Dihydrofolate_C19H21N7O6 in the cytosol. 7,8-dihydropteroate:L-glutamate ligase (ADP-forming), encoded by PAS_chr1-4_0009 or PAS_chr4_0196.
- ATP_C10H16N5O13P3 + L-Glutamate_C5H9NO4 + Tetrahydrofolate_C19H23N7O6 ⇌ ADP_C10H15N5O10P2 + Orthophosphate_H3PO4 + Tetrahydrofolyl-[Glu](2)_C24H30N8O9 in the cytosol. Tetrahydrofolate:L-glutamate gamma-ligase (ADP-forming), encoded by PAS_chr4_0196.
- 4-Amino-4-deoxychorismate_C10H11NO5 → Pyruvate_C3H4O3 + 4-Aminobenzoate_C7H7NO2 in the cytosol. 4-amino-4-deoxychorismate pyruvate-lyase, no gene assigned.
- 2-Amino-4-hydroxy-6-hydroxymethyl-7,8-dihydropteridine_C7H9N5O2 + 4-Aminobenzoate_C7H7NO2 → H2O_H2O + Dihydropteroate_C14H14N6O3 in the cytosol. 2-Amino-4-hydroxy-6-hydroxymethyl-7,8-dihydropteridine:4-, encoded by PAS_chr2-2_0302.
- 3 H2O_H2O + 2-Amino-4-hydroxy-6-(erythro-1,2,3-trihydroxypropyl)dihydropteridine triphosphate_C9H16N5O13P3 → 3 Orthophosphate_H3PO4 + 2-Amino-4-hydroxy-6-(D-erythro-1,2,3-trihydroxypropyl)-7,8- dihydropteridine_C9H13N5O4 in the cytosol. 2-Amino-4-hydroxy-6-(erythro-1,2,3-trihydroxypropyl), no gene assigned.
- 2-Amino-4-hydroxy-6-(D-erythro-1,2,3-trihydroxypropyl)-7,8- dihydropteridine_C9H13N5O4 → Glycolaldehyde_C2H4O2 + 2-Amino-4-hydroxy-6-hydroxymethyl-7,8-dihydropteridine_C7H9N5O2 in the cytosol. 2-Amino-4-hydroxy-6-(D-erythro-1,2,3-trihydroxypropyl)-7,8-, encoded by PAS_chr2-2_0302.
- ATP_C10H16N5O13P3 + 2-Amino-4-hydroxy-6-hydroxymethyl-7,8-dihydropteridine_C7H9N5O2 → AMP_C10H14N5O7P + 2-Amino-7,8-dihydro-4-hydroxy-6-(diphosphooxymethyl)pteridine_C7H11N5O8P2 in the cytosol. ATP:2-amino-4-hydroxy-6-hydroxymethyl-7,8-dihydropteridine, encoded by PAS_chr2-2_0302.
- 4-Aminobenzoate_C7H7NO2 + 2-Amino-7,8-dihydro-4-hydroxy-6-(diphosphooxymethyl)pteridine_C7H11N5O8P2 → Diphosphate_P2H4O7 + Dihydropteroate_C14H14N6O3 in the cytosol. 2-Amino-4-hydroxy-6-hydroxymethyl-7,8-dihydropteridine-, encoded by PAS_chr2-2_0302.
- H2O_H2O + GTP_C10H16N5O14P3 → Formamidopyrimidine nucleoside triphosphate_C10H18N5O15P3 in the cytosol. GTP 8,9-hydrolase, encoded by PAS_chr1-1_0062.
- H2O_H2O + Formamidopyrimidine nucleoside triphosphate_C10H18N5O15P3 → Formate_CH2O2 + 2,5-Diaminopyrimidine nucleoside triphosphate_C9H18N5O14P3 in the cytosol. formamidopyrimidine nucleoside triphosphate amidohydrolase, encoded by PAS_chr1-1_0062.
- 2,5-Diaminopyrimidine nucleoside triphosphate_C9H18N5O14P3 → 2,5-Diamino-6-(5'-triphosphoryl-3',4'-trihydroxy-2'-oxopentyl)-amino-4-oxopyrimidine in the cytosol. 2,5-Diaminopyrimidine nucleoside triphosphate mutase, encoded by PAS_chr1-1_0062.
- 2,5-Diamino-6-(5'-triphosphoryl-3',4'-trihydroxy-2'-oxopentyl)-amino-4-oxopyrimidine → H2O_H2O + 2-Amino-4-hydroxy-6-(erythro-1,2,3-trihydroxypropyl)dihydropteridine triphosphate_C9H16N5O13P3 in the cytosol. 2-Amino-4-hydroxy-6-(erythro-1,2,3-trihydroxypropyl) dihydropteridine triphosphate hydrolase, encoded by PAS_chr1-1_0062.
- 2 H+_H + 2 NADH_C21H29N7O14P2 + Folate_C19H19N7O6 → 2 NAD+_C21H28N7O14P2 + Tetrahydrofolate_C19H23N7O6 in the mitochondrion. 5,6,7,8-Tetrahydrofolate:NADP+ oxidoreductase, encoded by PAS_chr1-4_0697.
- NAD+_C21H28N7O14P2 + Dihydrofolate_C19H21N7O6 ⇌ H+_H + NADH_C21H29N7O14P2 + Folate_C19H19N7O6 in the mitochondrion. Dihydrofolate:NAD+ oxidoreductase, encoded by PAS_chr1-4_0697.